1167 (emmaatlls/git_repository_emma): Lysine biosynthesis
Organism: an organism or community that the file does not name
4 reactions and 4 genes.
The model file names no subsystems; reactions are grouped by the subsystem or pathway that their identifiers have in BiGG, VMH, KEGG or MetaCyc, so a group may be only a fragment of its pathway.

- 2,3-Dihydrodipicolinate + H+ + NADH => NAD+ + 2,3,4,5-Tetrahydrodipicolinate in the cytosol. Dihydrodipicolinate reductase (NADH) reversible (EC 1.3.1.26), encoded by BDLOJB_01670 or BDLOJB_04570.
- Acetyl-CoA + H2O + 2,3,4,5-Tetrahydrodipicolinate <=> CoA + N-Acetyl-L-2-amino-6-oxopimelate in the cytosol. L-2,3,4,5-tetrahydrodipicolinate N2-acetyltransferase (EC 2.3.1.-, 2.3.1.89), encoded by BDLOJB_01763.
- L-Glutamate + N-Acetyl-L-2-amino-6-oxopimelate <=> 2-Oxoglutarate + N6-Acetyl-LL-2,6-diaminoheptanedioate in the cytosol. E N-acetyl-L,L-diaminopimelate aminotransferase (EC 2.6.1.-), encoded by BDLOJB_04296.
- H2O + N6-Acetyl-LL-2,6-diaminoheptanedioate <=> LL-2,6-Diaminoheptanedioate + Acetate in the cytosol. N-acetyl-L,L-diaminopimelate deacetylase (EC 3.5.1.47), no gene assigned.